Escherichia coli str. K-12 substr. MG1655 merged with RP_model_1_1 (brsynth/rptools): seed:Phosphate metabolism/Pyrophosphate to Orthophosphate
Organism: Escherichia coli K-12
3 reactions and 7 genes.
The model file names no subsystems; reactions are grouped by the subsystem or pathway that their identifiers have in BiGG, VMH, KEGG or MetaCyc, so a group may be only a fragment of its pathway.

1. R4E465480, EC 3.6.1.11, 3.6.1.40
   guanosine 3'-diphosphate 5'-triphosphate + H2O => H(+) + guanosine 3',5'-bis(diphosphate) + phosphate  (cytoplasm)
   Genes: GPPA_ECOLI
   Rhea 13073, 13074; KEGG R03409; MetaNetX MNXR100099

2. R6922C0AF, EC 1.6.1.1, 1.6.1.2, 1.6.1.3
   NADPH + NAD(+) => NADH + NADP(+)  (cytoplasm)
   Genes: (PNTA_ECOLI and PNTB_ECOLI) or STHA_ECOLI
   Rhea 11692, 11693; KEGG R00112; MetaNetX MNXR101898

3. RE97914BB, EC 3.6.1.1
   diphosphate + H2O => H(+) + 2 phosphate  (cytoplasm)
   Genes: IPYR_ECOLI or PPX_ECOLI or SURE_ECOLI
   Rhea 24576, 24577; KEGG R00004; MetaNetX MNXR100808

Genes: GPPA_ECOLI, PNTA_ECOLI, PNTB_ECOLI, STHA_ECOLI, IPYR_ECOLI, PPX_ECOLI, SURE_ECOLI